Mus musculus (SchroederLabWSU/ecMMU1868-TPS): Galactose metabolism
Organism: Mus musculus
14 reactions and 18 genes.

1. D-Galactose:NADP+ 1-oxidoreductase (GALOR), EC 1.1.1.21
   D-Galactose + Proton + Nicotinamide Adenine Dinucleotide Phosphate - Reduced <-> Galactitol + Nicotinamide Adenine Dinucleotide Phosphate  (cytoplasm)
   Genes: Akr1b1 or Akr1a1

2. Ketohexokinase (D-tagatose) (KHK3)
   Adenosine Triphosphate + D-Tagatose -> Adenosine Diphosphate + Proton + D-Tagatose 1-Phosphate  (cytoplasm)
   Genes: Khk

3. D-Tagatose 1-phosphate D-glyceraldehyde-3-phosphate-lyase (FBA5)
   D-Tagatose 1-Phosphate <-> Dihydroxyacetone Phosphate + D-Glyceraldehyde  (cytoplasm)
   Genes: Aldob

4. Fructose-Bisphosphate Aldolase (HMR_8762)
   D-Tagatofuranose 6-Phosphate <-> Dihydroxyacetone Phosphate + D-Glyceraldehyde  (cytoplasm)
   Genes: Aldoc or Aldob or Aldoa

5. B-galactosidase, extracellular (LACZe), EC 3.2.1.108, 3.2.1.23
   Water + Lactose -> D-Galactose + D-Glucose  (extracellular)
   Genes: Lct or Glb1

6. Sucrose hydrolyzing enxyme  extracellular (SUCRe), EC 2.4.1.10, 2.4.1.4, 2.4.1.9, 3.2.1.10, 3.2.1.20, 3.2.1.26, 3.2.1.48
   Water + Sucrose -> D-Fructose + D-Glucose  (extracellular)
   Genes: Sis or Mgam

7. UDPgalactose:D-glucose 4-beta-D-galactosyltransferase, Golgi apparatus (UGALGTg), EC 2.4.1.22
   D-Glucose + Uridine-5'-Diphosphate-D-Galactose -> Proton + Lactose + Uridine Diphosphate  (Golgi)
   Genes: (Lalba and B4galt1) or B4galt2

8. Galactokinase (GALKr), EC 2.7.1.6
   Adenosine Triphosphate + D-Galactose -> Adenosine Diphosphate + (2R,3R,4S,5R,6R)-3,4,5-Trihydroxy-6-(Hydroxymethyl)Oxan-2-Yl Phosphate + Proton  (cytoplasm)
   Genes: Galk1 or Galk2

9. Galactose 1 phosphate uridylyltransferase (GALT), EC 2.7.7.10, 2.7.7.64
   (2R,3R,4S,5R,6R)-3,4,5-Trihydroxy-6-(Hydroxymethyl)Oxan-2-Yl Phosphate + Proton + Uridine-5'-TrIphosphate <-> Diphosphate + Uridine-5'-Diphosphate-D-Galactose  (cytoplasm)
   Genes: Galt

10. UDPglucose 4-epimerase (UDPG4E), EC 5.1.3.2
   Uridine-5'-Diphosphate-Glucose <-> Uridine-5'-Diphosphate-D-Galactose  (cytoplasm)
   Genes: Gale

11. UDPglucose--hexose-1-phosphate uridylyltransferase (UGLT), EC 2.7.7.12
   (2R,3R,4S,5R,6R)-3,4,5-Trihydroxy-6-(Hydroxymethyl)Oxan-2-Yl Phosphate + Uridine-5'-Diphosphate-Glucose <-> D-Glucose 1-Phosphate + Uridine-5'-Diphosphate-D-Galactose  (cytoplasm)
   Genes: Galt

12. UTP-glucose-1-phosphate uridylyltransferase (irreversible) (GALUi), EC 2.7.7.64, 2.7.7.9
   D-Glucose 1-Phosphate + Proton + Uridine-5'-TrIphosphate <-> Diphosphate + Uridine-5'-Diphosphate-Glucose  (cytoplasm)
   Genes: Ugp2

13. Lactose: (Acceptor) 3-Oxidoreductase (HMR_4831)
   Lactose + Nicotinamide Adenine Dinucleotide <-> 3-Ketolactose + Proton + Nicotinamide Adenine Dinucleotide - Reduced  (extracellular)

14. Ketohexokinase (HMR_8761)
   Adenosine Triphosphate + D-Tagatose -> D-Tagatofuranose 6-Phosphate + Adenosine Diphosphate + Proton  (cytoplasm)
   Genes: Khk

Genes: Aldob, Akr1b1, Akr1a1, Khk, Lct, Glb1, Sis, Mgam, Lalba, B4galt1, B4galt2, Ugp2, Gale, Galk1, Galk2, Galt, Aldoc, Aldoa